One subsystem of 2572075.3 (emmamglass/PATHGENN), a genome-scale metabolic model of Campylobacter jejuni: 3 reactions and 1 gene.
The model file names no subsystems; reactions are grouped by the subsystem or pathway that their identifiers have in BiGG, VMH, KEGG or MetaCyc, so a group may be only a fragment of its pathway.
Gene identifiers with a prefix, such as xba:C7S18_18470, appear to be sequence matches in KEGG and can belong to other species.

1. Dienelactone Hydrolase, EC 3.1.1.45
   2-Chloro-5-methyl-cis-dienelactone + H2O <=> 2-Chloro-5-methylmaleylacetate + H+  (cytosol)
   Genes: xba:C7S18_18470

2. Dienelactone Hydrolase, EC 3.1.1.45
   3-Chloro-2-methylmaleylacetate + H+ => 3-Chloro-2-methyldienelactone + H2O  (cytosol)
   Genes: xba:C7S18_18470

3. 4-hydroxybenzaldehyde:NAD+ oxidoreductase, EC 1.2.1.28, 1.2.1.64
   p-Hydroxybenzaldehyde + H2O + NAD => NADH + 2 H+ + 4-Hydroxybenzoate  (cytosol)

Subsystem: Toluene degradation